AGORA2 Enterococcus faecium E0120: Inositol phosphate metabolism
Organism: Enterococcus faecium E0120
3 reactions and 1 gene.

1. Myo-Inositol 1-Phosphatase, EC 3.1.3.25
   H2O + 1D-myo-inositol 1-phosphate(2-) → myo-inositol + phosphate  (cytosol)
   Genes: OGA_RS07750

2. Myo-Inositol 3-Phosphatase, EC 3.1.3.25
   H2O + 1D-myo-inositol 3-phosphate(2-) → myo-inositol + phosphate  (cytosol)
   Genes: OGA_RS07750

3. Myo-Inositol 4-Phosphatase, EC 3.1.3.25
   H2O + 1D-myo-inositol 4-phosphate(2-) → myo-inositol + phosphate  (cytosol)
   Genes: OGA_RS07750